A KEGG organism pathway
Organism: Brucella abortus bv. 2 86/8/59 (Prokaryotes > Bacteria > Alphaproteobacteria > Brucella)
The steps and any description are KEGG's general ones. This genome's genes are matched to them by orthology.

Reactions:
* 1D-myo-Inositol 3-phosphate => myo-Inositol. 1D-myo-Inositol 3-phosphate + H2O <=> myo-Inositol + Orthophosphate (R01187, EC 3.1.3.25). Catalysed by myo-inositol-1(or 4)-monophosphatase: suhB (DK55_1675), DK55_2202, DK55_2501.
* Inositol 1-phosphate => myo-Inositol. Inositol 1-phosphate + H2O <=> myo-Inositol + Orthophosphate (R01185, EC 3.1.3.25). Catalysed by myo-inositol-1(or 4)-monophosphatase: suhB, DK55_2202, DK55_2501.
* myo-Inositol <=> 2,4,6/3,5-Pentahydroxycyclohexanone. myo-Inositol + NAD+ <=> 2,4,6/3,5-Pentahydroxycyclohexanone + NADH + H+ (R01183, EC 1.1.1.18). Catalysed by myo-inositol 2-dehydrogenase / D-chiro-inositol 1-dehydrogenase: idhA (DK55_2507).
* 2,4,6/3,5-Pentahydroxycyclohexanone <=> 3D-3,5/4-Trihydroxycyclohexane-1,2-dione. 2,4,6/3,5-Pentahydroxycyclohexanone <=> 3D-3,5/4-Trihydroxycyclohexane-1,2-dione + H2O (R02782, EC 4.2.1.44). Catalysed by inosose dehydratase: DK55_2503.
* 3D-3,5/4-Trihydroxycyclohexane-1,2-dione => 5-Deoxy-D-glucuronate. 3D-3,5/4-Trihydroxycyclohexane-1,2-dione + H2O <=> 5-Deoxy-D-glucuronate (R08603, EC 3.7.1.22). Catalysed by 3D-(3,5/4)-trihydroxycyclohexane-1,2-dione acylhydrolase (decyclizing): DK55_2504.
* 5-Deoxy-D-glucuronate <=> 2-Deoxy-5-keto-D-gluconic acid (R08503, EC 5.3.1.30). Catalysed by 5-deoxy-glucuronate isomerase: DK55_2502.
* 2-Deoxy-5-keto-D-gluconic acid => 2-Deoxy-5-keto-D-gluconic acid 6-phosphate. 2-Deoxy-5-keto-D-gluconic acid + ATP <=> 2-Deoxy-5-keto-D-gluconic acid 6-phosphate + ADP (R05661, EC 2.7.1.92). Catalysed by 5-dehydro-2-deoxygluconokinase: DK55_2505.
* 3-Oxopropanoate => Acetyl-CoA. 3-Oxopropanoate + CoA + NAD+ <=> Acetyl-CoA + CO2 + NADH + H+ (R00705, EC 1.2.1.18, 1.2.1.27). Catalysed by malonate-semialdehyde dehydrogenase (acetylating) / methylmalonate-semialdehyde dehydrogenase: mmsA (DK55_1778).
* 3-Oxopropanoate => Acetyl-CoA. 3-Oxopropanoate + CoA + NADP+ <=> Acetyl-CoA + CO2 + NADPH + H+ (R00706, EC 1.2.1.18). Catalysed by malonate-semialdehyde dehydrogenase (acetylating) / methylmalonate-semialdehyde dehydrogenase: mmsA.
* Glycerone phosphate => D-Glyceraldehyde 3-phosphate. D-Glyceraldehyde 3-phosphate <=> Glycerone phosphate (R01015, EC 5.3.1.1). Catalysed by triosephosphate isomerase (TIM): tpiA (DK55_1144).
* myo-Inositol 4-phosphate => myo-Inositol. myo-Inositol 4-phosphate + H2O <=> myo-Inositol + Orthophosphate (R01186, EC 3.1.3.25). Catalysed by myo-inositol-1(or 4)-monophosphatase: suhB, DK55_2202, DK55_2501.
* 1D-chiro-Inositol <=> 1-Keto-D-chiro-inositol. 1D-chiro-Inositol + NAD+ <=> 1-Keto-D-chiro-inositol + NADH + H+ (R09951, EC 1.1.1.369). Catalysed by myo-inositol 2-dehydrogenase / D-chiro-inositol 1-dehydrogenase: idhA.

The pathway described above: Inositol phosphate metabolism - Brucella abortus bv. 2 86/8/59
KEGG pathway babo00562
Class: Metabolism > Carbohydrate metabolism
